A KEGG organism pathway
Organism: Ochrobactrum sp. EEELCW01 (Prokaryotes > Bacteria > Alphaproteobacteria > Ochrobactrum)
The steps and any description are KEGG's general ones. This genome's genes are matched to them by orthology.
Only part of this genome's gene assignments is listed here.

## Reaction sequence 1
1) D-Glucose 1-phosphate => dTDP-glucose. dTTP + D-Glucose 1-phosphate <=> Diphosphate + dTDP-glucose (R02328, EC 2.7.7.24). Catalysed by glucose-1-phosphate thymidylyltransferase: rfbA (GTN27_02980).
2) dTDP-glucose => dTDP-4-oxo-6-deoxy-D-glucose. dTDP-glucose <=> dTDP-4-oxo-6-deoxy-D-glucose + H2O (R06513, EC 4.2.1.46). Catalysed by dTDP-glucose 4,6-dehydratase: rfbB (GTN27_02990).
3) dTDP-4-oxo-6-deoxy-D-glucose <=> dTDP-4-dehydro-beta-L-rhamnose (R06514, EC 5.1.3.13). Catalysed by dTDP-4-dehydrorhamnose 3,5-epimerase: rfbC (GTN27_18430).
4) dTDP-4-dehydro-beta-L-rhamnose => dTDP-L-rhamnose. dTDP-L-rhamnose + NADP+ <=> dTDP-4-dehydro-beta-L-rhamnose + NADPH + H+ (R02777, EC 1.1.1.133). Catalysed by dTDP-4-dehydrorhamnose reductase: rfbD (GTN27_02995).

This pathway is Polyketide sugar unit biosynthesis - Ochrobactrum sp. EEELCW01.
KEGG pathway ocl00523
Class: Metabolism > Metabolism of terpenoids and polyketides

## Modules complete in this genome
dTDP-L-Rha biosynthesis, Glc-1P => dTDP-L-Rha (M00793)
